One subsystem of cleanWorkspace (franciscozorrilla/Chalmers-iGEM2018), a genome-scale metabolic model of an organism or community that the file does not name: 57 reactions and 50 genes.

reaction | equation | compartment | EC | gene rule | PMID
HMR 2472 | H+ + linolenoyl-CoA + NADPH + oxygen => (6Z,9Z,12Z,15Z)-octadecatetraenoyl-CoA + 2 H2O + NADP+ | system | 1.14.19.- | FADS2 or FADS1 or FADS3 | -
HMR_2475 | (6Z,9Z,12Z,15Z)-octadecatetraenoyl-CoA + malonyl-CoA => 3-keto-eicosa-8,11,14,17-all-cis-tetraenoyl-CoA + CO2 + CoA | system | 2.3.1.199 | ELOVL5 or ELOVL1 or ELOVL4 or ELOVL3 or ELOVL7 or ELOVL6 or ELOVL2 | -
HMR_2478 | 3-keto-eicosa-8,11,14,17-all-cis-tetraenoyl-CoA + H+ + NADPH => 3(S)-hydroxy-all-cis-8,11,14,17-eicosatetraenoyl-CoA + NADP+ | system | 1.1.1.330 | HSD17B12 | -
HMR_2480 | 3(S)-hydroxy-all-cis-8,11,14,17-eicosatetraenoyl-CoA => eicosa-(2E,8Z,11Z,14Z,17Z)-pentaenoyl-CoA + H2O | system | 4.2.1.134 | HACD3 or HIGD2A or HACD1 or HACD4 or HACD2 | -
HMR_2482 | eicosa-(2E,8Z,11Z,14Z,17Z)-pentaenoyl-CoA + H+ + NADPH => (8Z,11Z,14Z,17Z)-eicosatetraenoyl-CoA + NADP+ | system | 1.3.1.93 | TECR or TECRL | -
HMR 2484 | (8Z,11Z,14Z,17Z)-eicosatetraenoyl-CoA + H+ + NADPH + oxygen => (5Z,8Z,11Z,14Z,17Z)-eicosapentaenoyl-CoA + 2 H2O + NADP+ | system | 1.14.19.- | FADS2 or FADS1 or FADS3 | -
HMR_2486 | (5Z,8Z,11Z,14Z,17Z)-eicosapentaenoyl-CoA + malonyl-CoA => 3-oxo-docosa-7,10,13,16,19-all-cis-pentaenoyl-CoA + CO2 + CoA | system | 2.3.1.199 | ELOVL5 or ELOVL1 or ELOVL4 or ELOVL3 or ELOVL7 or ELOVL6 or ELOVL2 | -
HMR_2489 | 3-oxo-docosa-7,10,13,16,19-all-cis-pentaenoyl-CoA + H+ + NADPH => 3(S)-hydroxy-docosa-7,10,13,16,19-all-cis-pentaenoyl-CoA + NADP+ | system | 1.1.1.330 | HSD17B12 | -
HMR_2491 | 3(S)-hydroxy-docosa-7,10,13,16,19-all-cis-pentaenoyl-CoA => 2-trans-7,10,13,16,19-all-cis-docosahexaenoyl-CoA + H2O | system | 4.2.1.134 | HACD3 or HIGD2A or HACD1 or HACD4 or HACD2 | -
HMR_2493 | 2-trans-7,10,13,16,19-all-cis-docosahexaenoyl-CoA + H+ + NADPH => (7Z,10Z,13Z,16Z,19Z)-docosapentaenoyl-CoA + NADP+ | system | 1.3.1.93 | TECR or TECRL | -
HMR 2495 | (7Z,10Z,13Z,16Z,19Z)-docosapentaenoyl-CoA + H+ + NADPH + oxygen => (4Z,7Z,10Z,13Z,16Z,19Z)-docosahexaenoyl-CoA + 2 H2O + NADP+ | system | - | - | -
HMR_2497 | (7Z,10Z,13Z,16Z,19Z)-docosapentaenoyl-CoA + malonyl-CoA => 3-oxo-tetracosa-9,12,15,18,21-all-cis-pentaenoyl-CoA + CO2 + CoA | system | 2.3.1.199 | ELOVL5 or ELOVL1 or ELOVL4 or ELOVL3 or ELOVL7 or ELOVL6 or ELOVL2 | -
HMR_2499 | 3-oxo-tetracosa-9,12,15,18,21-all-cis-pentaenoyl-CoA + H+ + NADPH => 3(S)-hydroxy-tetracosa-9,12,15,18,21-all-cis-pentaenoyl-CoA + NADP+ | system | 1.1.1.330 | HSD17B12 | -
HMR_2501 | 3(S)-hydroxy-tetracosa-9,12,15,18,21-all-cis-pentaenoyl-CoA => 2-trans-9,12,15,18,21-all-cis-tetracosahexaenoyl-CoA + H2O | system | 4.2.1.134 | HACD3 or HIGD2A or HACD1 or HACD4 or HACD2 | -
HMR_2503 | 2-trans-9,12,15,18,21-all-cis-tetracosahexaenoyl-CoA + H+ + NADPH => (9Z,12Z,15Z,18Z,21Z)-tetracosapentaenoyl-CoA + NADP+ | system | 1.3.1.93 | TECR or TECRL | -
HMR_2505 | (9Z,12Z,15Z,18Z,21Z)-tetracosapentaenoyl-CoA + H+ + NADH + oxygen => (6Z,9Z,12Z,15Z,18Z,21Z)-tetracosahexaenoyl-CoA + 2 H2O + NAD+ | system | 1.14.19.3 | FADS2 or FADS1 or FADS3 | -
HMR_2510 | (6Z,9Z,12Z,15Z,18Z,21Z)-tetracosahexaenoyl-CoA + oxygen => delta2-THA-CoA + H2O2 | system | 1.3.3.6 | ACOX3 or ACOX1 | -
HMR_2511 | delta2-THA-CoA + H2O => 3-hydroxy-THA-CoA | system | 4.2.1.17 | EHHADH | -
HMR_2512 | 3-hydroxy-THA-CoA + NAD+ => 3-keto-THA-CoA + H+ + NADH | system | 1.1.1.35, 1.1.1.211 | EHHADH or HSD17B4 | -
HMR_2513 | 3-keto-THA-CoA + CoA => (4Z,7Z,10Z,13Z,16Z,19Z)-docosahexaenoyl-CoA + acetyl-CoA | system | 2.3.1.16 | ACAA1 or MYO5B | -
HMR_2515 | (8Z,11Z,14Z,17Z)-eicosatetraenoyl-CoA + malonyl-CoA => 3-oxo-docosa-10,13,16,19-all-cis-tetraenoyl-CoA + CO2 + CoA | system | 2.3.1.199 | ELOVL5 or ELOVL1 or ELOVL4 or ELOVL3 or ELOVL7 or ELOVL6 or ELOVL2 | -
HMR_2516 | 3-oxo-docosa-10,13,16,19-all-cis-tetraenoyl-CoA + H+ + NADPH => 3(S)-hydroxy-docosa-10,13,16,19-all-cis-tetraenoyl-CoA + NADP+ | system | 1.1.1.330 | HSD17B12 | -
HMR_2518 | 3(S)-hydroxy-docosa-10,13,16,19-all-cis-tetraenoyl-CoA => H2O + trans,cis,cis,cis,cis-2,10,13,16,19-docosapentaenoyl-CoA | system | 4.2.1.134 | HACD3 or HIGD2A or HACD1 or HACD4 or HACD2 | -
HMR_2520 | H+ + NADPH + trans,cis,cis,cis,cis-2,10,13,16,19-docosapentaenoyl-CoA => 10,13,16,19-docosatetraenoyl-CoA + NADP+ | system | 1.3.1.93 | TECR or TECRL | -
HMR_2522 | 10,13,16,19-docosatetraenoyl-CoA + malonyl-CoA => 3-oxo-tetracosa-12,15,18,21-all-cis-tetraenoyl-CoA + CO2 + CoA | system | 2.3.1.199 | ELOVL5 or ELOVL1 or ELOVL4 or ELOVL3 or ELOVL7 or ELOVL6 or ELOVL2 | -
HMR_2524 | 3-oxo-tetracosa-12,15,18,21-all-cis-tetraenoyl-CoA + H+ + NADPH => 3(S)-hydroxy-tetracosa-12,15,18,21-all-cis-tetraenoyl-CoA + NADP+ | system | 1.1.1.330 | HSD17B12 | -
HMR_2526 | 3(S)-hydroxy-tetracosa-12,15,18,21-all-cis-tetraenoyl-CoA => H2O + trans,cis,cis,cis,cis-2,12,15,18,21-tetracosapentaenoyl-CoA | system | 4.2.1.134 | HACD3 or HIGD2A or HACD1 or HACD4 or HACD2 | -
HMR_2528 | H+ + NADPH + trans,cis,cis,cis,cis-2,12,15,18,21-tetracosapentaenoyl-CoA => 12,15,18,21-tetracosatetraenoyl-CoA + NADP+ | system | 1.3.1.93 | TECR or TECRL | -
Very-Long-Chain 3-Oxoacyl Coenzyme A Synthase | linolenoyl-CoA + malonyl-CoA => 3-oxoeicosa-cis,cis,cis-11,14,17-trienoyl-CoA + CO2 + CoA | system | 2.3.1.199 | ELOVL5 or ELOVL1 or ELOVL4 or ELOVL3 or ELOVL7 or ELOVL6 or ELOVL2 | -
Very-Long-Chain 3-Oxoacyl Coenzyme A Reductase | 3-oxoeicosa-cis,cis,cis-11,14,17-trienoyl-CoA + H+ + NADPH => (3S)-hydroxy-eicosa-cis,cis,cis-11,14,17-trienoyl-CoA + NADP+ | system | 1.1.1.330 | HSD17B12 | -
Very-Long-Chain (3R)-3-Hydroxyacyl Coenzyme A Dehydratase | (3S)-hydroxy-eicosa-cis,cis,cis-11,14,17-trienoyl-CoA => H2O + trans,cis,cis,cis-2,11,14,17-eicosatetraenoyl-CoA | system | 4.2.1.134 | HACD3 or HIGD2A or HACD1 or HACD4 or HACD2 | -
Very-Long-Chain Enoyl Coenzyme A Reductase | H+ + NADPH + trans,cis,cis,cis-2,11,14,17-eicosatetraenoyl-CoA => (11Z,14Z,17Z)-eicosatrienoyl-CoA + NADP+ | system | 1.3.1.93 | TECR or TECRL | -
Very-Long-Chain 3-Oxoacyl Coenzyme A Synthase | (11Z,14Z,17Z)-eicosatrienoyl-CoA + malonyl-CoA => 3-oxo-docosa-13,16,19-all-cis-trienoyl-CoA + CO2 + CoA | system | 2.3.1.199 | ELOVL5 or ELOVL1 or ELOVL4 or ELOVL3 or ELOVL7 or ELOVL6 or ELOVL2 | -
Very-Long-Chain 3-Oxoacyl Coenzyme A Reductase | 3-oxo-docosa-13,16,19-all-cis-trienoyl-CoA + H+ + NADPH => 3(S)-hydroxy-docosa-13,16,19-all-cis-trienoyl-CoA + NADP+ | system | 1.1.1.330 | HSD17B12 | -
Very-Long-Chain (3R)-3-Hydroxyacyl Coenzyme A Dehydratase | 3(S)-hydroxy-docosa-13,16,19-all-cis-trienoyl-CoA => H2O + trans,cis,cis,cis-2,13,16,19-docosatetraenoyl-CoA | system | 4.2.1.134 | HACD3 or HIGD2A or HACD1 or HACD4 or HACD2 | -
Very-Long-Chain Enoyl Coenzyme A Reductase | H+ + NADPH + trans,cis,cis,cis-2,13,16,19-docosatetraenoyl-CoA => 13,16,19-docosatrienoyl-CoA + NADP+ | system | 1.3.1.93 | TECR or TECRL | -
HMR_2544 | EPA + oxygen => 5(S)-HpEPE | system | 1.13.11.34 | ALOX5 | -
HMR_2545 | 5(S)-HEPE + H2O <=> 5(S)-HpEPE + 2 H+ | system | - | - | -
HMR_2549 | 5(S)-HpEPE <=> H2O + leukotriene A5 | system | - | - | -
HMR_2550 | H2O + leukotriene A5 => 5,12-dihydroxy-(6E)-LTB5 | system | - | - | -
HMR_2551 | H2O + leukotriene A5 <=> leukotriene B5 | system | 3.3.2.6 | LTA4H | -
HMR_2553 | leukotriene B5 + NADPH + oxygen => 20-hydroxy-LTB5 + H2O + NADP+ | system | 1.14.13.30 | CYP4F11 or CYP4F22 or CYP4F2 or CYP4F8 or CYP4F3 | -
HMR_2552 | GSH + leukotriene A5 <=> leukotriene C5 | system | 4.4.1.20 | LTC4S | -
HMR_2556 | H2O + leukotriene C5 <=> glutamate + leukotriene D5 | system | 2.3.2.2 | GGT5 or GGT1 or GGTLC2 or GGT7 or GGT2 or GGT6 or ENSG00000183038 | -
HMR_2546 | 5(S)-HEPE + NADP+ <=> 5-oxo-EPE + H+ + NADPH | system | 1.1.1.184 | DHRS4 or CBR1 or CBR3 | -
HMR_2557 | EPA + oxygen => 15(R)-HpEPE | system | 1.14.99.1 | PTGS2 or PTGS1 | -
HMR 2558 | 15(R)-HpEPE => 15(S)-HpEPE | system | - | - | -
HMR_2559 | 15(S)-HEPE + H2O <=> 15(S)-HpEPE + 2 H+ | system | - | - | -
HMR 2560 | 15(R)-HEPE + H2O <=> 15(R)-HpEPE + 2 H+ | system | - | - | -
HMR_2561 | 15(R)-HEPE + oxygen => 5(S),6(S)-epoxy-15(R)-HEPE + H2O | system | 1.13.11.34 | ALOX5 | -
HMR_2562 | 5(S),6(S)-epoxy-15(R)-HEPE + H2O => 15-epi-lipoxin B5 | system | 3.3.2.10, 3.3.2.9 | EPHX2 or EPHX1 | -
HMR_2563 | 5(S),6(S)-epoxy-15(R)-HEPE + H2O => 15-epi-lipoxin A5 + H+ | system | 3.3.2.10, 3.3.2.9 | EPHX2 or EPHX1 | -
Prostaglandin-Endoperoxide Synthase | EPA + H+ + NADPH + oxygen => H2O + NADP+ + PGH3 | system | 1.14.99.1 | PTGS2 or PTGS1 or TBCB | -
HMR_2583 | PGH3 <=> prostaglandin E3 | system | 5.3.99.3 | PTGES3 or PTGES2 or PTGES | -
HMR_2586 | (18R)-HEPE + oxygen => 5,6-epoxy,(18R)-HEPE + H2O | system | 1.13.11.34 | ALOX5 | -
HMR_2587 | 5,12,18R-TriHEPE <=> 5,6-epoxy,(18R)-HEPE + H2O | system | - | - | -
HMR_2588 | (18R)-hydroxy-(5Z,8Z,11Z,14Z,16E)-eicosapentaenoic acid + oxygen <=> 5,6-epoxy,(18R)-HEPE + H2O | system | 1.13.11.34 | ALOX5 | -

Subsystem: Omega-3 fatty acid metabolism